One subsystem of S81_minglc_871_04-11-2021 (andreas-wagner-uzh/community-assembly-2022), a genome-scale metabolic model of an organism or community that the file does not name: 5 reactions.
The model file names no subsystems; reactions are grouped by the subsystem or pathway that their identifiers have in BiGG, VMH, KEGG or MetaCyc, so a group may be only a fragment of its pathway.

- NADH + H+ + Malonate → H2O + NAD + 3-Oxopropanoate in the cytosol. 3-Oxopropanoate:NAD+ oxidoreductase, no gene assigned.
- L-Alanine + 3-Oxopropanoate ⇌ Pyruvate + ala-B in the cytosol. L-Alanine:3-oxopropanoate aminotransferase, no gene assigned.
- H2O + O2 + 1,3-Propanediamine → NH3 + H2O2 + 3-Aminopropanal in the cytosol. 1,3-Diaminopropane:oxygen oxidoreductase (deaminating), no gene assigned.
- H2O + NAD + 3-Aminopropanal → NADH + H+ + ala-B in the cytosol. beta-Aminopropion aldehyde:NAD+ oxidoreductase, no gene assigned.
- 3-Hydroxypropanoyl-CoA ⇌ H2O + Acrylyl-CoA in the cytosol. 3-Hydroxypropionyl-CoA hydro-lyase, no gene assigned.

Subsystem: beta-Alanine metabolism